Path2Models BMID000000142495: Biotin metabolism
Organism: Bartonella australis (strain Aust/NH1)
10 reactions and 9 genes.
The model assigns no subsystems; reactions are grouped by the KEGG pathway of their KEGG reaction, so a group may be only a fragment of its pathway. Arrows are two-way because the pipeline did not curate directions.

reaction | equation | compartment | EC | gene rule | PMID
Biotinyl-5'-AMP:apo-[carboxylase] ligase (AMP-forming) | H(+) + AMP + Holo-[carboxylase] ⇌ biotinyl-5'-AMP + Apo-[carboxylase] | intracellular | 6.3.4.10, 6.3.4.11, 6.3.4.15, 6.3.4.9 | BAnh1_06790 | -
biotin:CoA ligase (AMP-forming) | H(+) + ATP + biotin ⇌ diphosphate(3-) + biotinyl-5'-AMP | intracellular | 6.2.1.11, 6.3.4.10, 6.3.4.11, 6.3.4.15, 6.3.4.9 | BAnh1_06790 | -
3-hydroxyglutaryl-[acp]-methyl-ester:NADP+ oxidoreductase | H(+) + NADPH + 3-Ketoglutaryl-[acp] methyl ester ⇌ NADP(+) + 3-Hydroxyglutaryl-[acp] methyl ester | intracellular | 1.1.1.100 | BAnh1_04610 | -
3-hydroxyglutaryl-[acp]-methyl-ester hydro-lyase | H2O + Enoylglutaryl-[acp] methyl ester ⇌ 3-Hydroxyglutaryl-[acp] methyl ester | intracellular | 4.2.1.59 | BAnh1_05500 | -
glutaryl-[acp]-methyl-ester:NADP+ oxidoreductase | H(+) + NADPH + Enoylglutaryl-[acp] methyl ester ⇌ NADP(+) + Glutaryl-[acp] methyl ester | intracellular | 1.3.1.10 | BAnh1_01270 or BAnh1_03570 | -
glutaryl-[acp]-methyl-ester:malonyl-[acyl-carrier protein] C-acyltransferase (decarboxylating) | CO(2) + holo-[acyl-carrier protein] + 3-Ketopimeloyl-[acp] methyl ester ⇌ carboxyacetyl-[acyl-carrier protein] + Glutaryl-[acp] methyl ester | intracellular | 2.3.1.179, 2.3.1.41 | BAnh1_01280 or BAnh1_04630 or BAnh1_05750 or BAnh1_05760 | -
malonyl-[acyl-carrier protein]-methyl-ester:malonyl-[acyl-carrier protein] C-acyltransferase | CO(2) + holo-[acyl-carrier protein] + 3-Ketoglutaryl-[acp] methyl ester ⇌ carboxyacetyl-[acyl-carrier protein] + Malonyl-[acp] methyl ester | intracellular | 2.3.1.179, 2.3.1.41 | BAnh1_01280 or BAnh1_04630 or BAnh1_05750 or BAnh1_05760 | -
3-hydroxypimeloyl-[acp]-methyl-ester:NADP+ oxidoreductase | H(+) + NADPH + 3-Ketopimeloyl-[acp] methyl ester ⇌ NADP(+) + 3-Hydroxypimeloyl-[acp] methyl ester | intracellular | 1.1.1.100 | BAnh1_04610 | -
3-hydroxypimeloyl-[acp]-methyl-ester hydro-lyase | H2O + Enoylpimeloyl-[acp] methyl ester ⇌ 3-Hydroxypimeloyl-[acp] methyl ester | intracellular | 4.2.1.59 | BAnh1_05500 | -
pimelyl-[acyl-carrier protein]-methyl-ester:NADP+ oxidoreductase | H(+) + NADPH + Enoylpimeloyl-[acp] methyl ester ⇌ Pimelyl-[acyl-carrier protein] methyl ester + NADP(+) | intracellular | 1.3.1.10 | BAnh1_01270 or BAnh1_03570 | -

Genes: BAnh1_06790, BAnh1_04610, BAnh1_05500, BAnh1_01270, BAnh1_03570, BAnh1_01280, BAnh1_04630, BAnh1_05750, BAnh1_05760